One subsystem of SRR9206254.asm1 (Gibbons-Lab/2021_microbiome_course_data), a genome-scale metabolic model of an organism or community that the file does not name: 22 reactions and 18 genes.
The model file names no subsystems; reactions are grouped by the subsystem or pathway that their identifiers have in BiGG, VMH, KEGG or MetaCyc, so a group may be only a fragment of its pathway.

1. Acetylornithine deacetylase, EC 3.5.1.14, 3.5.1.16
   N2-Acetyl-L-ornithine + H2O -> Acetate + L Ornithine  (cytosol)
   Genes: k141_591_2

2. N6 acetyl LL 2 6 diaminoheptanedioate amidohydrolase
   N6 Acetyl LL 2 6 diaminopimelate + H2O <-> LL-2,6-Diaminoheptanedioate + Acetate  (cytosol)
   Genes: k141_263_3

3. Ornithine carbamoyltransferase, EC 2.1.3.3
   Carbamoyl phosphate + L Ornithine <-> L-Citrulline + H+ + Phosphate  (cytosol)
   Genes: k141_781_4 or k141_91_1

4. Tetrahydrodipicolinate acetyltransferase, EC 2.3.1.-, 2.3.1.89
   Acetyl-CoA + H2O + 2,3,4,5-Tetrahydrodipicolinate <-> N Acetyl L 2 amino 6 oxopimelate + CoA  (cytosol)
   Genes: k141_263_6

5. Acetyl L L diaminopimelate aminotransferase
   N Acetyl L 2 amino 6 oxopimelate + L-Glutamate -> N6 Acetyl LL 2 6 diaminopimelate + 2-Oxoglutarate  (cytosol)
   Genes: k141_263_2

6. Histidinol phosphate transaminase, EC 2.6.1.9
   L-Glutamate + 3-(Imidazol-4-yl)-2-oxopropyl phosphate <-> 2-Oxoglutarate + L-Histidinol phosphate  (cytosol)
   Genes: k141_128_40

7. Dihydroxy acid dehydratase  2 3 dihydroxy 3 methylpentanoate
   (R)-2,3-Dihydroxy-3-methylpentanoate -> R 2 Oxo 3 methylpentanoate + H2O  (cytosol)
   Genes: k141_320_105

8. Isoleucine dehydrogenase, EC 1.4.1.20, 1.4.1.9
   H2O + L-Isoleucine + NAD+ <-> R 2 Oxo 3 methylpentanoate + H+ + NADH + Ammonium  (cytosol)

9. 3 hydroxyisobutyryl CoA hydrolase, EC 3.1.2.4
   H2O + S 3 Hydroxyisobutyryl CoA C25H38N7O18P3S -> 3-Hydroxy-2-methylpropanoate + CoA + 2 H+  (cytosol)

10. 3 hydroxyisobutyrate dehydrogenase
   3-Hydroxy-2-methylpropanoate + NAD+ -> 2-Methyl-3-oxopropanoate + H+ + NADH  (cytosol)
   Genes: k141_712_3

11. Imidazole glycerol 3 phosphate synthase, EC 2.4.2.-, 4.1.3.-
   L-Glutamine + 5-[(5-phospho-1-deoxyribulos-1-ylamino)methylideneamino]-1-(5-phosphoribosyl)imidazole-4-carboxamide -> 5-Amino-1-(5-Phospho-D-ribosyl)imidazole-4-carboxamide + D-erythro-1-(Imidazol-4-yl)glycerol 3-phosphate + L-Glutamate + H+  (cytosol)
   Genes: k141_423_25 or (k141_423_25 and k141_423_27)

12. Imidazoleglycerol phosphate dehydratase, EC 4.2.1.19
   D-erythro-1-(Imidazol-4-yl)glycerol 3-phosphate -> H2O + 3-(Imidazol-4-yl)-2-oxopropyl phosphate  (cytosol)
   Genes: k141_128_41

13. Imidazolonepropionase, EC 3.5.2.7
   4-Imidazolone-5-propanoate + H2O -> N-Formimidoyl-L-glutamate  (cytosol)
   Genes: k141_68_14

14. Phosphoribosyl AMP cyclohydrolase, EC 3.5.4.19
   H2O + 1-(5-Phosphoribosyl)-AMP -> 1-(5-Phosphoribosyl)-5-[(5-phosphoribosylamino)methylideneamino]imidazole-4-carboxamide  (cytosol)
   Genes: k141_423_24

15. Sulfinoalanine decarboxylase, EC 4.1.1.15, 4.1.1.29
   L-Cysteate + H+ -> CO2 + Taurine  (cytosol)

16. O succinylhomoserine lyase  methanethiol, EC 4.2.99.9
   Methanethiol + O-Succinyl-L-homoserine -> H+ + L-Methionine + Succinate  (cytosol)
   Genes: k141_786_2

17. L methionine R oxide  H2O2
   Hydrogen peroxide + L-Methionine -> H2O + L methionine R oxide  (cytosol)
   Genes: k141_679_7

18. L methionine R oxide reductase  trdrd
   L methionine R oxide + Reduced thioredoxin -> H2O + L-Methionine + Oxidized thioredoxin  (cytosol)
   Genes: k141_679_7

19. L methionine S oxide reductase  H2O2
   Hydrogen peroxide + L-Methionine -> H2O + L Methionine S oxide  (cytosol)
   Genes: k141_393_5

20. L methionine S oxide reductase  trdrd, EC 1.8.4.13, 1.8.4.14
   L Methionine S oxide + Reduced thioredoxin -> H2O + L-Methionine + Oxidized thioredoxin  (cytosol)
   Genes: k141_393_5 or k141_679_7

21. Tryptophanase  L cysteine, EC 4.4.1.1, 4.4.1.28, 4.4.1.8
   L-Cysteine + H2O -> Hydrogen sulfide + Ammonium + Pyruvate  (cytosol)
   Genes: k141_786_2

22. 2 keto 4 methylthiobutyrate transamination
   2-keto-4-methylthiobutyrate + L-Aspartate -> L-Methionine + Oxaloacetate  (cytosol)
   Genes: k141_421_82

Genes: k141_591_2, k141_263_3, k141_263_6, k141_263_2, k141_320_105, k141_712_3, k141_128_40, k141_423_25, k141_423_27, k141_128_41, k141_68_14, k141_679_7, k141_393_5, k141_781_4, k141_91_1, k141_423_24, k141_786_2, k141_421_82

Subsystem: Amino acids and related molecules